filtered-Reactions.tbl (DriesClose/Validation-PaRMMoSaHN): glycogen degradation I
Organism: an organism or community that the file does not name
19 reactions and 6 genes.

1. sucrose glucohydrolase (rxn00575_c0), EC 3.2.1.26, 3.2.1.48
   H2O + Sucrose -> D-Glucose + D-Fructose  (cytosol)
   Genes: EABAIN_03515 or EABAIN_03845

2. ATP:D-glucose 6-phosphotransferase (rxn00216_c0), EC 2.7.1.1, 2.7.1.2
   D-Glucose + ATP -> H+ + ADP + D-glucose-6-phosphate  (cytosol)
   Genes: EABAIN_11245

3. Amylomaltase (maltotriose) (rxn08126_c0), EC 2.4.1.25, 2.4.1.3
   Maltose + Amylotriose <-> D-Glucose + Maltotetraose  (cytosol)
   Genes: EABAIN_07690 or EABAIN_09055

4. Amylomaltase (maltotetraose) (rxn08127_c0), EC 2.4.1.25, 2.4.1.3
   Maltose + Maltotetraose <-> D-Glucose + Maltopentaose  (cytosol)
   Genes: EABAIN_07690 or EABAIN_09055

5. Amylomaltase (maltopentaose) (rxn08128_c0), EC 2.4.1.25, 2.4.1.3
   Maltose + Maltopentaose <-> D-Glucose + Maltohexaose  (cytosol)
   Genes: EABAIN_07690 or EABAIN_09055

6. Amylomaltase (maltohexaose) (rxn08129_c0), EC 2.4.1.25, 2.4.1.3
   Maltose + Maltohexaose <-> D-Glucose + Maltoheptaose  (cytosol)
   Genes: EABAIN_07690 or EABAIN_09055

7. Maltodextrin glucosidase (maltotriose) (rxn05746_c0), EC 3.2.1.20
   H2O + Amylotriose -> Maltose + D-Glucose  (cytosol)
   Genes: EABAIN_03845

8. maltose glucohydrolase (rxn00022_c0), EC 3.2.1.20
   H2O + Maltose -> 2 D-Glucose  (cytosol)
   Genes: EABAIN_03845

9. 1,4-alpha-D-Glucan:orthophosphate alpha-D-glucosyltransferase (rxn06096_c0), EC 2.4.1.1
   Phosphate + Starch -> Glucose-1-phosphate + Amylose  (cytosol)
   Genes: EABAIN_03840

10. glycogen phosphorylase (rxn10363_c0), EC 2.4.1.1
   Phosphate + branching glycogen <-> Glucose-1-phosphate + glycogen(n-1)branch  (cytosol)
   Genes: EABAIN_03840

11. Maltodextrin glucosidase (dextrin) (rxn09989_c0), EC 3.2.1.20
   5 H2O + Dextrin -> 6 D-Glucose  (cytosol)
   Genes: EABAIN_03845

12. maltose glucohydrolase (rxn15010_c0), EC 3.2.1.20
   H2O + alpha-Maltose -> 2 ALPHA-D-GLUCOSE  (cytosol)
   Genes: EABAIN_03845

13. ATP:alpha-D-glucose 6-phosphotransferase (rxn15249_c0), EC 2.7.1.1, 2.7.1.2
   ATP + ALPHA-D-GLUCOSE -> H+ + ADP + 6-O-phosphonato-alpha-D-glucopyranose  (cytosol)
   Genes: EABAIN_11245

14. maltose glucohydrolase (rxn15011_c0), EC 3.2.1.20
   H2O + beta-Maltose -> 2 ALPHA-D-GLUCOSE  (cytosol)
   Genes: EABAIN_03845

15. sucrose glucohydrolase (rxn15067_c0), EC 3.2.1.20
   H2O + Sucrose -> beta-D-Glucose + D-Fructose  (cytosol)
   Genes: EABAIN_03845

16. ATP:beta-D-glucose 6-phosphotransferase (rxn01169_c0), EC 2.7.1.1, 2.7.1.2
   beta-D-Glucose + ATP -> H+ + ADP + beta-D-Glucose 6-phosphate  (cytosol)
   Genes: EABAIN_11245

17. sucrose glucohydrolase (rxn15068_c0), EC 3.2.1.20
   H2O + Sucrose -> D-Fructose + ALPHA-D-GLUCOSE  (cytosol)
   Genes: EABAIN_03845

18. R06185 (rxn15594_c0), EC 2.4.1.1
   Phosphate + Dextrin -> Glucose-1-phosphate + Amylose  (cytosol)
   Genes: EABAIN_03840

19. maltodextrin glucosidase (rxn90024_c0), EC 3.2.1.20
   3 H2O + Maltodextrin -> 4 D-Glucose  (cytosol)
   Genes: EABAIN_03845